One subsystem of EMBL GEMs Parabacteroides distasonis ATCC 8503, a genome-scale metabolic model of Parabacteroides distasonis ATCC 8503: 17 reactions and 13 genes.
The model file names no subsystems; reactions are grouped by the subsystem or pathway that their identifiers have in BiGG, VMH, KEGG or MetaCyc, so a group may be only a fragment of its pathway.

1. Calcium / sodium antiporter (1:1)
   Calcium [cytosol] + Sodium [periplasm] <-> Sodium [cytosol] + Calcium [periplasm]
   Genes: WP_005861273.1

2. Cadmium (+2) transport in via permease (no H+)
   Cadmium [periplasm] -> Cadmium [cytosol]

3. Chloride transport out via proton antiport (2:1) (periplasm)
   H+ [cytosol] + 2 Chloride [periplasm] -> 2 Chloride [cytosol] + H+ [periplasm]
   Genes: WP_008779521.1 or WP_010185117.1

4. Copper transport in via permease (no H+)
   Cu2+ [periplasm] -> Cu2+ [cytosol]

5. Iron (II) transport via ABC system (periplasm)
   ATP [cytosol] + H2O [cytosol] + Fe2+ [periplasm] -> ADP [cytosol] + Fe2+ [cytosol] + H+ [cytosol] + Phosphate [cytosol]
   Genes: era [WP_008773803_1]

6. Fe-enterobactin transport via ABC system (periplasm), EC 3.6.3.34
   ATP [cytosol] + H2O [cytosol] + Fe-enterobactin [periplasm] -> ADP [cytosol] + Fe-enterobactin [cytosol] + H+ [cytosol] + Phosphate [cytosol]

7. Fe-enterobactin reduction (Fe(III)-unloading)
   FADH2 + 2 Fe-enterobactin -> 2 Enterochelin + FAD + 2 Fe2+ + 2 H+  (cytosol)

8. Enterochelin transport (secretion periplasm)
   Enterochelin [periplasm] + H+ [periplasm] -> H+ [cytosol] + Enterochelin [extracellular space]
   Genes: WP_008772398.1

9. Magnesium (Mg+2) ABC transporter (ubtake, periplasm), EC 3.6.3.2
   ATP [cytosol] + H2O [cytosol] + Magnesium [periplasm] -> ADP [cytosol] + H+ [cytosol] + Magnesium [cytosol] + Phosphate [cytosol]
   Genes: mgtE [WP_005861206_1] or WP_008675282.1

10. Nitrious oxide transport (diffusion)
   Nitrous oxide [periplasm] <-> Nitrous oxide [cytosol]
   Genes: none (spontaneous)

11. Sodium transport out via proton antiport (cytoplasm to periplasm)
   Sodium [cytosol] + H+ [periplasm] -> H+ [cytosol] + Sodium [periplasm]
   Genes: WP_005858160.1 or WP_005858459.1 or WP_011966573.1

12. Ammonia reversible transport (periplasm)
   Ammonium [periplasm] <-> Ammonium [cytosol]
   Genes: none (spontaneous)

13. Phosphate reversible transport via symport (periplasm)
   H+ [periplasm] + Phosphate [periplasm] <-> H+ [cytosol] + Phosphate [cytosol]

14. Sulfate transport in via proton symport (periplasm to cytoplasm)
   H+ [periplasm] + Sulfate [periplasm] -> H+ [cytosol] + Sulfate [cytosol]

15. Zinc (Zn+2) ABC transporter, efflux (periplasm), EC 3.6.3.5
   ATP [cytosol] + H2O [cytosol] + Zinc [cytosol] -> ADP [cytosol] + H+ [cytosol] + Phosphate [cytosol] + Zinc [periplasm]
   Genes: WP_011965925.1

16. Potassium transport in via proton symport (periplasm)
   H+ [periplasm] + Potassium [periplasm] -> H+ [cytosol] + Potassium [cytosol]
   Genes: trkA [WP_005861043_1]

17. Potassium transport out via proton antiport (periplasm)
   Potassium [cytosol] + H+ [periplasm] -> H+ [cytosol] + Potassium [periplasm]
   Genes: WP_005855680.1

Subsystem: Inorganic Ion Transport and Metabolism